# Metabolic pathways - Corynebacterium sp. ATCC 6931 (part 6 of 6)
KEGG pathway coa01100
Organism: Corynebacterium sp. ATCC 6931 (Prokaryotes > Bacteria > Actinomycetota > Corynebacterium)
Derived from the reference map by orthology, which does not show that the pathway is active here.

Further reactions
- alpha,alpha-Trehalose <=> D-Glucose. alpha,alpha-Trehalose + Orthophosphate <=> D-Glucose + beta-D-Glucose 1-phosphate (R02727, EC 2.4.1.64). Catalysed by alpha,alpha-trehalose phosphorylase: DR71_1337.
- (Indol-3-yl)acetamide <=> Indole-3-acetate. (Indol-3-yl)acetamide + H2O <=> Indole-3-acetate + Ammonia (R03096, EC 3.5.1.4). Catalysed by amidase: DR71_809, DR71_993.
- 3-Hydroxyanthranilate <=> Cinnavalininate. 2 3-Hydroxyanthranilate + 4 Oxygen <=> Cinnavalininate + 2 Superoxide + 2 Hydrogen peroxide + 2 H+ (R02670, EC 1.11.1.6). Catalysed by catalase: DR71_1262.
- Nicotinate D-ribonucleotide <=> Nicotinate. Nicotinate D-ribonucleotide + Diphosphate + ADP + Orthophosphate <=> Nicotinate + 5-Phospho-alpha-D-ribose 1-diphosphate + ATP + H2O + H+ (R01724, EC 6.3.4.21). Catalysed by nicotinate phosphoribosyltransferase: DR71_1657.
- Nicotinate <=> Nicotinamide. Nicotinamide + H2O <=> Nicotinate + Ammonia (R01268, EC 3.5.1.19). Catalysed by nicotinamidase/pyrazinamidase: DR71_447.
- Nicotinate D-ribonucleoside <=> Nicotinate. Nicotinate D-ribonucleoside + Orthophosphate <=> Nicotinate + alpha-D-Ribose 1-phosphate + H+ (R02295, EC 2.4.2.1). Catalysed by purine-nucleoside phosphorylase: deoD.
- NAD+ <=> NADP+. ATP + NAD+ <=> ADP + NADP+ (R00104, EC 2.7.1.23). Catalysed by NAD+ kinase: ppnK (DR71_144).
- NAD+ <=> NADP+. NADPH + NAD+ + H+ <=> NADP+ + NADH + H+ (R13176, EC 7.1.1.1). Catalysed by proton-translocating NAD(P)+ transhydrogenase subunit alpha: pntA (DR71_1777); proton-translocating NAD(P)+ transhydrogenase subunit beta: pntB (DR71_1776).
- dGDP <=> dGTP. dGTP + Pyruvate <=> dGDP + Phosphoenolpyruvate (R01858, EC 2.7.1.40). Catalysed by pyruvate kinase: pyk, DR71_997.
- dGDP <=> dGMP. ATP + dGMP <=> ADP + dGDP (R02090, EC 2.7.4.8). Catalysed by guanylate kinase: gmk.
- L-Alanine <=> D-Alanine (R00401, EC 5.1.1.1). Catalysed by alanine racemase: alr (DR71_1499).
- 4-Guanidinobutanamide <=> 4-Guanidinobutanoate. 4-Guanidinobutanamide + H2O <=> 4-Guanidinobutanoate + Ammonia (R03180, EC 3.5.1.4). Catalysed by amidase: DR71_809, DR71_993.
- Indole <=> L-Tryptophan. L-Serine + Indole <=> L-Tryptophan + H2O (R00674, EC 4.2.1.20). Catalysed by tryptophan synthase alpha chain: trpA; tryptophan synthase beta chain: trpB.
- Pyridoxamine phosphate <=> Pyridoxamine. ATP + Pyridoxamine <=> ADP + Pyridoxamine phosphate (R02493, EC 2.7.1.35). Catalysed by pyridoxine kinase: DR71_1393.
- O-Phospho-L-serine <=> L-Cysteine. O-Phospho-L-serine + Hydrogen sulfide <=> L-Cysteine + Orthophosphate (R07274, EC 2.5.1.47). Catalysed by cysteine synthase: cysK.
- 3-Hydroxy-9,10-secoandrosta-1,3,5(10)-triene-9,17-dione <=> 3,4-Dihydroxy-9,10-secoandrosta-1,3,5(10)-triene-9,17-dione. 3-Hydroxy-9,10-secoandrosta-1,3,5(10)-triene-9,17-dione + Reduced FMN + Oxygen <=> 3,4-Dihydroxy-9,10-secoandrosta-1,3,5(10)-triene-9,17-dione + FMN + H2O (R09819, EC 1.14.14.12). Catalysed by 3-hydroxy-9,10-secoandrosta-1,3,5(10)-triene-9,17-dione monooxygenase reductase component: hsaB (DR71_752).
- Thymine <=> Thymidine. Thymidine + Orthophosphate <=> Thymine + 2-Deoxy-D-ribose 1-phosphate (R01570, EC 2.4.2.4). Catalysed by thymidine phosphorylase: pdp (DR71_1163).
- Thymidine <=> dTMP. ATP + Thymidine <=> ADP + dTMP (R01567, EC 2.7.1.21). Catalysed by thymidine kinase: DR71_386.
- dTTP <=> dTMP. dTTP + H2O <=> dTMP + Diphosphate (R11323, EC 3.6.1.-). Catalysed by nucleoside triphosphate pyrophosphatase: maf.
- 7,8-Diaminononanoate <=> 8-Amino-7-(carboxyamino)nonanoate. 7,8-Diaminononanoate + CO2 <=> 8-Amino-7-(carboxyamino)nonanoate (R12933, EC 6.3.3.3). Catalysed by dethiobiotin synthetase: bioD.
- 3-Hydroxypimeloyl-CoA <=> 3-Oxopimeloyl-CoA. 3-Hydroxypimeloyl-CoA + NAD+ <=> 3-Oxopimeloyl-CoA + NADH + H+ (R05305, EC 1.1.1.35). Catalysed by 3-hydroxyacyl-CoA dehydrogenase / enoyl-CoA hydratase / 3-hydroxybutyryl-CoA epimerase: DR71_927.
- Biotin <=> Biotinyl-5'-AMP. ATP + Biotin <=> Diphosphate + Biotinyl-5'-AMP (R01074, EC 6.3.4.15). Catalysed by BirA family transcriptional regulator, biotin operon repressor / biotin---[acetyl-CoA-carboxylase] ligase: DR71_616.
- Biotinyl-5'-AMP <=> Holo-[carboxylase]. Biotinyl-5'-AMP + Apo-[carboxylase] <=> AMP + Holo-[carboxylase] (R05145, EC 6.3.4.15). Catalysed by BirA family transcriptional regulator, biotin operon repressor / biotin---[acetyl-CoA-carboxylase] ligase: DR71_616.
- Urea <=> HCO3-. Urea + 2 H2O <=> HCO3- + 2 Ammonia (R13420, EC 3.5.1.5). Catalysed by urease: ureC (DR71_1420); urease subunit gamma: ureA (DR71_1422).
- HCO3- <=> CO2. HCO3- + H+ <=> CO2 + H2O (R10092, EC 4.2.1.1). Catalysed by carbonic anhydrase: cynT (DR71_764).
- ADP-glucose <=> alpha-Maltose 1-phosphate. ADP-glucose + D-Glucose 1-phosphate <=> ADP + alpha-Maltose 1-phosphate (R11530, EC 2.4.1.342). Catalysed by alpha-maltose-1-phosphate synthase: glgA (DR71_1820).
- alpha-Maltose 1-phosphate <=> Amylose. alpha-Maltose 1-phosphate + Amylose(n) <=> Orthophosphate + Amylose(n+2) (R09994, EC 2.4.99.16). Catalysed by starch synthase (maltosyl-transferring): DR71_1888.
- Starch <=> Dextrin. Starch <=> Dextrin + Maltose (R02112, EC 3.2.1.1, 3.2.1.133). Catalysed by cyclomaltodextrinase / maltogenic alpha-amylase / neopullulanase: DR71_1789; maltose alpha-D-glucosyltransferase / alpha-amylase: treS (DR71_433).
- Cyclomaltodextrin <=> Maltodextrin. Cyclomaltodextrin + H2O <=> Maltodextrin (R03122, EC 3.2.1.54). Catalysed by cyclomaltodextrinase / maltogenic alpha-amylase / neopullulanase: DR71_1789.
- Maltodextrin <=> Maltose. Maltodextrin + H2O <=> Maltose (R11262, EC 3.2.1.1, 3.2.1.133). Catalysed by cyclomaltodextrinase / maltogenic alpha-amylase / neopullulanase: DR71_1789; maltose alpha-D-glucosyltransferase / alpha-amylase: treS.
- Maltose <=> alpha,alpha-Trehalose (R01557, EC 5.4.99.16). Catalysed by maltose alpha-D-glucosyltransferase / alpha-amylase: treS.
- Maltose <=> D-Glucose. Amylose + n D-Glucose <=> n Maltose (R05196, EC 2.4.1.25). Catalysed by 4-alpha-glucanotransferase: malQ.
- Maltose <=> alpha-Maltose 1-phosphate. ATP + Maltose <=> ADP + alpha-Maltose 1-phosphate (R09945, EC 2.7.1.175). Catalysed by maltokinase: DR71_434.
- Tetrahydrobiopterin <=> 7,8-Dihydrobiopterin. Tetrahydrobiopterin + NADP+ <=> 7,8-Dihydrobiopterin + NADPH + H+ (R11765, EC 1.5.1.3). Catalysed by dihydrofolate reductase: folA.
- Sphinganine <=> Dihydroceramide. Dihydroceramide + H2O <=> Fatty acid + Sphinganine (R06518, EC 3.5.1.23). Catalysed by neutral ceramidase: DR71_2081.
- Phytosphingosine <=> Phytoceramide. Phytoceramide + H2O <=> Fatty acid + Phytosphingosine (R06528, EC 3.5.1.23). Catalysed by neutral ceramidase: DR71_2081.
- Reduced FMN <=> FMN. Reduced FMN + NADP+ <=> FMN + NADPH + H+ (R05706, EC 1.5.1.38). Catalysed by FMN reductase: DR71_901.
- Reduced FMN <=> Dimethylbenzimidazole. Reduced FMN + Oxygen <=> Dimethylbenzimidazole + D-Erythrose 4-phosphate + H2O (R09083, EC 1.13.11.79). Catalysed by 5,6-dimethylbenzimidazole synthase: bluB (DR71_711).
- 5-Oxoproline <=> L-Glutamate. ATP + 5-Oxoproline + 2 H2O <=> ADP + Orthophosphate + L-Glutamate (R00251, EC 3.5.2.9). Catalysed by 5-oxoprolinase (ATP-hydrolysing) subunit A: DR71_1772.
- Propanoate <=> Propanoyl phosphate. ATP + Propanoate <=> ADP + Propanoyl phosphate (R01353, EC 2.7.2.1). Catalysed by acetate kinase: ackA.
- D-Tagatose 6-phosphate <=> D-Tagatose 1,6-bisphosphate. D-Tagatose 6-phosphate + ATP <=> D-Tagatose 1,6-bisphosphate + ADP (R03236, EC 2.7.1.11). Catalysed by ATP-dependent phosphofructokinase / diphosphate-dependent phosphofructokinase: pfkA.
- myo-Inositol 4-phosphate <=> myo-Inositol. myo-Inositol 4-phosphate + H2O <=> myo-Inositol + Orthophosphate (R01186, EC 3.1.3.25). Catalysed by myo-inositol-1(or 4)-monophosphatase: suhB, DR71_231.
- 3,4-Dihydroxymandelaldehyde <=> 3,4-Dihydroxyphenylethyleneglycol. 3,4-Dihydroxyphenylethyleneglycol + NAD+ <=> 3,4-Dihydroxymandelaldehyde + NADH + H+ (R04880, EC 1.1.1.1). Catalysed by alcohol dehydrogenase, propanol-preferring: DR71_892.
- 3'-Phosphoadenylyl sulfate <=> Adenylyl sulfate. 3'-Phosphoadenylyl sulfate + H2O <=> Adenylyl sulfate + Orthophosphate (R00508, EC 3.1.3.7). Catalysed by 3'(2'), 5'-bisphosphate nucleotidase: DR71_1550; bifunctional oligoribonuclease and PAP phosphatase NrnA: DR71_2032.
- UDP-L-arabinose <=> UDP-L-arabinofuranose (R09009, EC 5.4.99.9). Catalysed by UDP-galactopyranose mutase: glf.
- sn-Glycerol 3-phosphate <=> Glycerol. sn-Glycerol 3-phosphate + H2O <=> Glycerol + Orthophosphate (R00841, EC 3.1.3.21). Catalysed by glycerol-1-phosphatase: DR71_147.
- sn-Glycerol 3-phosphate <=> Glycerone phosphate. sn-Glycerol 3-phosphate + NAD+ <=> Glycerone phosphate + NADH + H+ (R00842, EC 1.1.1.94). Catalysed by glycerol-3-phosphate dehydrogenase (NAD(P)+): DR71_1961.
- sn-Glycerol 3-phosphate <=> Glycerone phosphate. sn-Glycerol 3-phosphate + NADP+ <=> Glycerone phosphate + NADPH + H+ (R00844, EC 1.1.1.94). Catalysed by glycerol-3-phosphate dehydrogenase (NAD(P)+): DR71_1961.
- sn-Glycerol 3-phosphate <=> Glycerol. ATP + Glycerol <=> ADP + sn-Glycerol 3-phosphate (R00847, EC 2.7.1.30). Catalysed by glycerol kinase: glpK (DR71_979).
- sn-Glycerol 3-phosphate <=> Glycerone phosphate. sn-Glycerol 3-phosphate + FAD <=> Glycerone phosphate + FADH2 (R00848, EC 1.1.5.3). Catalysed by glycerol-3-phosphate dehydrogenase: DR71_439, DR71_977.
- Acylglycerone phosphate <=> O-Alkylglycerone phosphate. Acylglycerone phosphate + Long-chain alcohol <=> O-Alkylglycerone phosphate + Long-chain acid anion (R04311, EC 2.5.1.26). Catalysed by alkyldihydroxyacetonephosphate synthase: DR71_437.
- 1,2-Diacyl-sn-glycerol <=> Phosphatidate. ATP + 1,2-Diacyl-sn-glycerol <=> ADP + Phosphatidate (R02240, EC 2.7.1.107). Catalysed by diacylglycerol kinase (ATP): dagK (DR71_436).
- CDP-diacylglycerol <=> Phosphatidylglycerophosphate. CDP-diacylglycerol + sn-Glycerol 3-phosphate <=> CMP + Phosphatidylglycerophosphate (R01801, EC 2.7.8.5). Catalysed by CDP-diacylglycerol---glycerol-3-phosphate 3-phosphatidyltransferase: pgsA (DR71_2051).
- Cardiolipin <=> Phosphatidylglycerol. 2 Phosphatidylglycerol <=> Cardiolipin + Glycerol (R07390, EC 2.7.8.-). Catalysed by cardiolipin synthase A/B: cls (DR71_43).
- D-Glucose 6-phosphate <=> D-Glucose. ATP + D-Glucose <=> ADP + D-Glucose 6-phosphate (R00299, EC 2.7.1.2). Catalysed by glucokinase: DR71_314.
- D-Glucose 6-phosphate <=> D-Fructose 6-phosphate (R00771, EC 5.3.1.9). Catalysed by glucose-6-phosphate isomerase: pgi.
- D-Glucose 6-phosphate <=> 1D-myo-Inositol 3-phosphate (R07324, EC 5.5.1.4). Catalysed by myo-inositol-1-phosphate synthase: DR71_1038.
- Cys-Gly <=> Glycine + L-Cysteine. Cys-Gly + H2O <=> L-Cysteine + Glycine (R00899, EC 3.4.11.1, 3.4.11.2). Catalysed by leucyl aminopeptidase: DR71_335; aminopeptidase N: pepN (DR71_1698).
- R-S-Cysteinylglycine <=> S-Substituted L-cysteine. R-S-Cysteinylglycine + H2O <=> S-Substituted L-cysteine + Glycine (R04951, EC 3.4.11.1, 3.4.11.2). Catalysed by leucyl aminopeptidase: DR71_335; aminopeptidase N: pepN.
- Glutathione disulfide <=> Glutathione. Hydrogen peroxide + 2 Glutathione <=> Glutathione disulfide + 2 H2O (R00274, EC 1.11.1.9). Catalysed by glutathione peroxidase: DR71_709.
- Nitroalkane <=> Nitrite. Ethylnitronate + Oxygen + Reduced FMN <=> Acetaldehyde + Nitrite + FMN + H2O (R00025, EC 1.13.12.16). Catalysed by nitronate monooxygenase: DR71_948.
- L-Asparagine <=> L-Aspartate. L-Asparagine + H2O <=> L-Aspartate + Ammonia (R00485, EC 3.5.1.1). Catalysed by L-asparaginase: DR71_279.
- L-Asparagine <=> L-Aspartate. ATP + L-Aspartate + L-Glutamine + H2O <=> AMP + Diphosphate + L-Asparagine + L-Glutamate (R00578, EC 6.3.5.4). Catalysed by asparagine synthase (glutamine-hydrolysing): asnB (DR71_327).
- ITP <=> IMP. ITP + H2O <=> IMP + Diphosphate (R00720, EC 3.6.1.66). Catalysed by XTP/dITP diphosphohydrolase: DR71_1665.
- ITP <=> IDP. ATP + IDP <=> ADP + ITP (R00722, EC 2.7.4.6). Catalysed by nucleoside-diphosphate kinase: ndk.
- Ethanol <=> Acetaldehyde. Ethanol + NAD+ <=> Acetaldehyde + NADH + H+ (R00754, EC 1.1.1.1). Catalysed by alcohol dehydrogenase, propanol-preferring: DR71_892.
- Dolichyl phosphate D-mannose <=> GDP-mannose + Dolichyl phosphate. GDP-mannose + Dolichyl phosphate <=> GDP + Dolichyl phosphate D-mannose (R01009, EC 2.4.1.83). Catalysed by dolichol-phosphate mannosyltransferase: DR71_86.
- D-Ribose <=> D-Ribose 5-phosphate. ATP + D-Ribose <=> ADP + D-Ribose 5-phosphate (R01051, EC 2.7.1.15). Catalysed by ribokinase: DR71_387, DR71_644.
- O-Acetyl-L-homoserine <=> L-Homocysteine. O-Acetyl-L-homoserine + Hydrogen sulfide <=> L-Homocysteine + Acetate (R01287, EC 2.5.1.49). Catalysed by O-acetylhomoserine (thiol)-lyase: DR71_1529, DR71_212.
- Cob(I)alamin <=> Cobamide coenzyme. ATP + Cob(I)alamin <=> Triphosphate + Cobamide coenzyme (R01492, EC 2.5.1.17). Catalysed by cob(I)alamin adenosyltransferase: DR71_675; cob(I)alamin adenosyltransferase: cobO.
- (R)-S-Lactoylglutathione <=> (R)-Lactate. (R)-S-Lactoylglutathione + H2O <=> Glutathione + (R)-Lactate (R01736, EC 3.1.2.6). Catalysed by hydroxyacylglutathione hydrolase: DR71_2147.
- O-Acetyl-L-homoserine <=> L-Homoserine. Acetyl-CoA + L-Homoserine <=> CoA + O-Acetyl-L-homoserine (R01776, EC 2.3.1.31). Catalysed by homoserine O-acetyltransferase/O-succinyltransferase: metX.
- O-Acetyl-L-homoserine <=> L-Homocysteine. O-Acetyl-L-homoserine + Thiosulfate + Thioredoxin + H+ <=> L-Homocysteine + Sulfite + Thioredoxin disulfide + Acetate (R02026). Catalysed by O-acetylhomoserine (thiol)-lyase: DR71_1529, DR71_212.
- Nicotinamide-beta-riboside <=> Nicotinamide. Nicotinamide-beta-riboside + Orthophosphate <=> Nicotinamide + alpha-D-Ribose 1-phosphate (R02294, EC 2.4.2.1). Catalysed by purine-nucleoside phosphorylase: deoD.
- Nicotinamide D-ribonucleotide <=> NAD+. ATP + Nicotinamide D-ribonucleotide <=> Diphosphate + NAD+ (R00137, EC 2.7.7.18). Catalysed by nicotinate-nucleotide adenylyltransferase: nadD.
- Nicotinamide D-ribonucleotide <=> Nicotinate D-ribonucleotide. Nicotinamide D-ribonucleotide + H2O <=> Nicotinate D-ribonucleotide + Ammonia (R02322, EC 3.5.1.42). Catalysed by nicotinamide-nucleotide amidase: DR71_2052.
- Deoxycytidine <=> Deoxyuridine. Deoxycytidine + H2O <=> Deoxyuridine + Ammonia (R02485, EC 3.5.4.5). Catalysed by cytidine deaminase: cdd.
- Deoxyuridine <=> dUMP. ATP + Deoxyuridine <=> ADP + dUMP (R02099, EC 2.7.1.21). Catalysed by thymidine kinase: DR71_386.
- Deoxyuridine <=> Uracil. Deoxyuridine + Orthophosphate <=> Uracil + 2-Deoxy-D-ribose 1-phosphate (R02484, EC 2.4.2.4, 2.4.2.1). Catalysed by thymidine phosphorylase: pdp; purine-nucleoside phosphorylase: deoD.
- beta-D-Fructose 6-phosphate <=> alpha-D-Glucose 6-phosphate. alpha-D-Glucose 6-phosphate <=> beta-D-Fructose 6-phosphate (R02740, EC 5.3.1.9). Catalysed by glucose-6-phosphate isomerase: pgi.
- 2-Deoxy-D-ribose 5-phosphate <=> D-Glyceraldehyde 3-phosphate. 2-Deoxy-D-ribose 5-phosphate <=> D-Glyceraldehyde 3-phosphate + Acetaldehyde (R01066, EC 4.1.2.4). Catalysed by deoxyribose-phosphate aldolase: deoC (DR71_1162).
- 2-Deoxy-D-ribose 5-phosphate <=> Deoxyribose. 2-Deoxy-D-ribose 5-phosphate + ADP <=> Deoxyribose + ATP (R02750, EC 2.7.1.15). Catalysed by ribokinase: DR71_387, DR71_644.
- 3-Oxoacyl-[acyl-carrier protein] <=> (3R)-3-Hydroxyacyl-[acyl-carrier protein]. (3R)-3-Hydroxyacyl-[acyl-carrier protein] + NADP+ <=> 3-Oxoacyl-[acyl-carrier protein] + NADPH + H+ (R02767, EC 1.1.1.100). Catalysed by 3-oxoacyl-[acyl-carrier protein] reductase: DR71_715.
- UDP-N-acetylmuramoyl-L-alanine <=> UDP-N-acetylmuramoyl-L-alanyl-D-glutamate. ATP + UDP-N-acetylmuramoyl-L-alanine + D-Glutamate <=> ADP + Orthophosphate + UDP-N-acetylmuramoyl-L-alanyl-D-glutamate (R02783, EC 6.3.2.9). Catalysed by UDP-N-acetylmuramoylalanine--D-glutamate ligase: murD (DR71_292).
- UDP-N-acetylmuramoyl-L-alanyl-gamma-D-glutamyl-L-lysine <=> UDPMurNAc(oyl-L-Ala-D-gamma-Glu-L-Lys-D-Ala-D-Ala). ATP + UDP-N-acetylmuramoyl-L-alanyl-gamma-D-glutamyl-L-lysine + D-Alanyl-D-alanine <=> ADP + Orthophosphate + UDPMurNAc(oyl-L-Ala-D-gamma-Glu-L-Lys-D-Ala-D-Ala) (R04573, EC 6.3.2.10). Catalysed by UDP-N-acetylmuramoyl-tripeptide--D-alanyl-D-alanine ligase: murF.
- UDPMurNAc(oyl-L-Ala-D-gamma-Glu-L-Lys-D-Ala-D-Ala) <=> MurAc(oyl-L-Ala-D-gamma-Glu-L-Lys-D-Ala-D-Ala)-diphospho-undecaprenol. UDPMurNAc(oyl-L-Ala-D-gamma-Glu-L-Lys-D-Ala-D-Ala) + di-trans,poly-cis-Undecaprenyl phosphate <=> UMP + MurAc(oyl-L-Ala-D-gamma-Glu-L-Lys-D-Ala-D-Ala)-diphospho-undecaprenol (R05629, EC 2.7.8.13). Catalysed by phospho-N-acetylmuramoyl-pentapeptide-transferase: mraY.
- MurAc(oyl-L-Ala-D-gamma-Glu-L-Lys-D-Ala-D-Ala)-diphospho-undecaprenol <=> Undecaprenyl-diphospho-N-acetylmuramoyl-(N-acetylglucosamine)-L-alanyl-gamma-D-glutamyl-L-lysyl-D-alanyl-D-alanine. MurAc(oyl-L-Ala-D-gamma-Glu-L-Lys-D-Ala-D-Ala)-diphospho-undecaprenol + UDP-N-acetyl-alpha-D-glucosamine <=> Undecaprenyl-diphospho-N-acetylmuramoyl-(N-acetylglucosamine)-L-alanyl-gamma-D-glutamyl-L-lysyl-D-alanyl-D-alanine + UDP (R05662, EC 2.4.1.227). Catalysed by UDP-N-acetylglucosamine--N-acetylmuramyl-(pentapeptide) pyrophosphoryl-undecaprenol N-acetylglucosamine transferase: murG.
- Undecaprenyl-diphospho-N-acetylmuramoyl-(N-acetylglucosamine)-L-alanyl-gamma-D-glutamyl-L-lysyl-D-alanyl-D-alanine <=> Undecaprenyl-diphospho-N-acetylmuramoyl-(N-acetylglucosamine)-L-alanyl-D-isoglutaminyl-L-lysyl-D-alanyl-D-alanine. ATP + Undecaprenyl-diphospho-N-acetylmuramoyl-(N-acetylglucosamine)-L-alanyl-gamma-D-glutamyl-L-lysyl-D-alanyl-D-alanine + Ammonia <=> ADP + Orthophosphate + Undecaprenyl-diphospho-N-acetylmuramoyl-(N-acetylglucosamine)-L-alanyl-D-isoglutaminyl-L-lysyl-D-alanyl-D-alanine (R05030, EC 6.3.5.13). Catalysed by lipid II isoglutaminyl synthase (glutamine-hydrolysing): DR71_1232; lipid II isoglutaminyl synthase (glutamine-hydrolysing): DR71_1233.
- XTP <=> Xanthosine 5'-phosphate. XTP + H2O <=> Xanthosine 5'-phosphate + Diphosphate (R02720, EC 3.6.1.66). Catalysed by XTP/dITP diphosphohydrolase: DR71_1665.
- Pantetheine <=> Pantetheine 4'-phosphate. ATP + Pantetheine <=> ADP + Pantetheine 4'-phosphate (R02971, EC 2.7.1.33). Catalysed by type I pantothenate kinase: coaA.
- 3-Mercaptolactate <=> Mercaptopyruvate. 3-Mercaptolactate + NAD+ <=> Mercaptopyruvate + NADH + H+ (R03104, EC 1.1.1.27). Catalysed by L-lactate dehydrogenase: DR71_1944, DR71_998.
- UDP-N-acetylmuramoyl-L-alanine <=> UDP-N-acetylmuramate. ATP + UDP-N-acetylmuramate + L-Alanine <=> ADP + Orthophosphate + UDP-N-acetylmuramoyl-L-alanine (R03193, EC 6.3.2.8). Catalysed by UDP-N-acetylmuramate--alanine ligase: murC (DR71_289).
- 2-Carboxy-2,5-dihydro-5-oxofuran-2-acetate <=> 2-Oxo-2,3-dihydrofuran-5-acetate. 2-Carboxy-2,5-dihydro-5-oxofuran-2-acetate <=> 2-Oxo-2,3-dihydrofuran-5-acetate + CO2 (R03470, EC 4.1.1.44). Catalysed by 4-carboxymuconolactone decarboxylase: DR71_1945.
- Carbamate <=> Carbamoyl phosphate. ATP + Carbamate <=> ADP + Carbamoyl phosphate (R01395, EC 6.3.5.5). Catalysed by carbamoyl-phosphate synthase large subunit: carB; carbamoyl-phosphate synthase small subunit: carA.
- D-Allose 6-phosphate <=> D-Allulose 6-phosphate (R09030, EC 5.3.1.6). Catalysed by ribose 5-phosphate isomerase B: rpiB.
- L-Selenocysteine <=> L-Alanine + Hydrogen selenide. L-Selenocysteine + Reduced acceptor <=> Hydrogen selenide + L-Alanine + Acceptor (R03599, EC 4.4.1.16). Catalysed by cysteine desulfurase / selenocysteine lyase: sufS (DR71_15).
- Glutaminyl-tRNA <=> L-Glutamyl-tRNA(Gln). Glutaminyl-tRNA + L-Glutamate + Orthophosphate + ADP <=> L-Glutamyl-tRNA(Gln) + L-Glutamine + ATP + H2O (R03905, EC 6.3.5.7). Catalysed by aspartyl-tRNA(Asn)/glutamyl-tRNA(Gln) amidotransferase subunit A: gatA (DR71_1904); aspartyl-tRNA(Asn)/glutamyl-tRNA(Gln) amidotransferase subunit B: gatB (DR71_1911); aspartyl-tRNA(Asn)/glutamyl-tRNA(Gln) amidotransferase subunit C: gatC (DR71_1903).
- 3-Hydroxyisovaleryl-CoA <=> 3-Methylcrotonyl-CoA. 3-Hydroxyisovaleryl-CoA <=> 3-Methylcrotonyl-CoA + H2O (R04137, EC 4.2.1.17). Catalysed by enoyl-CoA hydratase: DR71_888; 3-hydroxyacyl-CoA dehydrogenase / enoyl-CoA hydratase / 3-hydroxybutyryl-CoA epimerase: DR71_927.
- (2S,3S)-3-Hydroxy-2-methylbutanoyl-CoA <=> 2-Methylacetoacetyl-CoA. (2S,3S)-3-Hydroxy-2-methylbutanoyl-CoA + NAD+ <=> 2-Methylacetoacetyl-CoA + NADH + H+ (R04203, EC 1.1.1.35). Catalysed by 3-hydroxyacyl-CoA dehydrogenase / enoyl-CoA hydratase / 3-hydroxybutyryl-CoA epimerase: DR71_927.
- (2S,3S)-3-Hydroxy-2-methylbutanoyl-CoA <=> 2-Methylbut-2-enoyl-CoA. (2S,3S)-3-Hydroxy-2-methylbutanoyl-CoA <=> 2-Methylbut-2-enoyl-CoA + H2O (R04204, EC 4.2.1.17). Catalysed by enoyl-CoA hydratase: DR71_888; 3-hydroxyacyl-CoA dehydrogenase / enoyl-CoA hydratase / 3-hydroxybutyryl-CoA epimerase: DR71_927.
- 2-Methylbut-2-enoyl-CoA <=> (S)-2-Methylbutanoyl-CoA. (S)-2-Methylbutanoyl-CoA + Acceptor <=> 2-Methylbut-2-enoyl-CoA + Reduced acceptor (R03172, EC 1.3.8.5, 1.3.8.7). Catalysed by acyl-CoA dehydrogenase: DR71_787; short-chain 2-methylacyl-CoA dehydrogenase: DR71_1563.
- O-1-Alk-1-enyl-2-acyl-sn-glycero-3-phosphoethanolamine <=> 1-Alkenyl-2-acylglycerol. O-1-Alk-1-enyl-2-acyl-sn-glycero-3-phosphoethanolamine + H2O <=> 1-Alkenyl-2-acylglycerol + Ethanolamine phosphate (R07381, EC 3.1.4.3). Catalysed by phospholipase C: DR71_1073.
- L-Selenocystathionine <=> Selenohomocysteine. L-Selenocystathionine + H2O <=> Selenohomocysteine + Ammonia + Pyruvate (R04941, EC 4.4.1.13). Catalysed by cysteine-S-conjugate beta-lyase: aecD.
- Selenohomocysteine <=> L-Selenomethionine. Selenohomocysteine + 5-Methyltetrahydropteroyltri-L-glutamate <=> L-Selenomethionine + Tetrahydropteroyltri-L-glutamate (R09365, EC 2.1.1.13, 2.1.1.14). Catalysed by 5-methyltetrahydrofolate--homocysteine methyltransferase: metH; 5-methyltetrahydropteroyltriglutamate--homocysteine methyltransferase: metE.
- L-Selenomethionine <=> Selenomethionyl-tRNA(Met). ATP + L-Selenomethionine + tRNA(Met) <=> AMP + Diphosphate + Selenomethionyl-tRNA(Met) (R04773, EC 6.1.1.10). Catalysed by methionyl-tRNA synthetase: metG (DR71_586).
- trans-3-Chloroallyl aldehyde <=> trans-3-Chloro-2-propene-1-ol. trans-3-Chloro-2-propene-1-ol + NAD+ <=> trans-3-Chloroallyl aldehyde + NADH + H+ (R05233, EC 1.1.1.1). Catalysed by alcohol dehydrogenase, propanol-preferring: DR71_892.
- cis-3-Chloroallyl aldehyde <=> cis-3-Chloro-2-propene-1-ol. cis-3-Chloro-2-propene-1-ol + NAD+ <=> cis-3-Chloroallyl aldehyde + NADH + H+ (R05234, EC 1.1.1.1). Catalysed by alcohol dehydrogenase, propanol-preferring: DR71_892.
- Cobalt-precorrin 3 <=> Cobalt-precorrin 4. Cobalt-precorrin 3 + S-Adenosyl-L-methionine <=> Cobalt-precorrin 4 + S-Adenosyl-L-homocysteine (R05809, EC 2.1.1.131). Catalysed by precorrin-2 C20-methyltransferase / precorrin-3B C17-methyltransferase: cobI.
- (R)-Lipoate <=> Lipoyl-AMP. ATP + (R)-Lipoate <=> Diphosphate + Lipoyl-AMP (R07770, EC 6.3.1.20). Catalysed by lipoate---protein ligase: DR71_1741.
- (S)-2-Aminobutanoate <=> 2-Oxobutanoate. (S)-2-Aminobutanoate + 2-Oxoglutarate <=> 2-Oxobutanoate + L-Glutamate (R10991, EC 2.6.1.42). Catalysed by branched-chain amino acid aminotransferase: ilvE.
- (R)-Lipoate <=> Enzyme N6-(lipoyl)lysine. ATP + (R)-Lipoate + [Lipoyl-carrier protein]-L-lysine <=> Protein N6-(lipoyl)lysine + AMP + Diphosphate (R11143, EC 6.3.1.20). Catalysed by lipoate---protein ligase: DR71_1741.
- Triacylated phosphatidyl-myo-inositol tetramannoside <=> Triacylated phosphatidyl-myo-inositol pentamannoside. beta-D-Mannosylphosphodecaprenol + Triacylated phosphatidyl-myo-inositol tetramannoside <=> Decaprenol phosphate + Triacylated phosphatidyl-myo-inositol pentamannoside (R11997, EC 2.4.1.-). Catalysed by alpha-1,2-mannosyltransferase: DR71_1785.
- (R)-Lipoate <=> Lipoylprotein. ATP + (R)-Lipoate + Glycine cleavage system H <=> Lipoylprotein + AMP + Diphosphate (R12433, EC 6.3.1.20). Catalysed by lipoate---protein ligase: DR71_1741.
- Dihydrolipoate <=> Dihydrolipoyl-AMP. ATP + Dihydrolipoate <=> Dihydrolipoyl-AMP + Diphosphate (R12434). Catalysed by lipoate---protein ligase: DR71_1741.

Other genes on the map
- atpB (DR71_1872): F-type H+-transporting ATPase subunit a [K02108]
- atpF (DR71_1874): F-type H+-transporting ATPase subunit b [K02109]
- atpE (DR71_1873): F-type H+-transporting ATPase subunit c [K02110]
- atpA (DR71_1876): ATP synthase F1, alpha subunit [K02111; EC 7.1.2.2, 7.2.2.1]
- atpD (DR71_1878): ATP synthase F1, beta subunit [K02112; EC 7.1.2.2, 7.2.2.1]
- atpH (DR71_1875): F-type H+-transporting ATPase subunit delta [K02113]
- atpC (DR71_1879): F-type H+-transporting ATPase subunit epsilon [K02114]
- atpG (DR71_1877): F-type H+-transporting ATPase subunit gamma [K02115]
- ctaD (DR71_1652): cytochrome c oxidase, subunit I [K02274; EC 7.1.1.9]
- ctaC (DR71_326): cytochrome c oxidase subunit 2 [K02275; EC 7.1.1.9]
- ctaE (DR71_320): cytochrome c oxidase subunit 3 [K02276; EC 7.1.1.9]
- nagB (DR71_1743): glucosamine-6-phosphate deaminase [K02564; EC 3.5.99.6]
- DR71_296: penicillin binding transpeptidase domain protein [K03587; EC 3.4.16.4]
- DR71_97: FAD binding domain protein [K03885; EC 1.6.5.9]
- qcrC (DR71_321): menaquinol-cytochrome c reductase cytochrome c subunit [K03889; EC 7.1.1.8]
- DR71_322: rieske [2Fe-2S] domain protein [K03890; EC 7.1.1.8]
- DR71_323: hypothetical protein [K03891; EC 7.1.1.8]
- pbpA (DR71_1089): penicillin-binding protein A [K05364]
- DR71_1537: D-alanyl-D-alanine carboxypeptidase family protein [K07258; EC 3.4.16.4]
- dacB (DR71_810): D-alanyl-D-alanine carboxypeptidase/D-alanyl-D-alanine-endopeptidase [K07259; EC 3.4.16.4, 3.4.21.-]
- aftA (DR71_1172): arabinofuranosyltransferase AftA domain protein [K13686; EC 2.4.2.46]
- desA3 (DR71_1610): NADPH-dependent stearoyl-CoA 9-desaturase [K22769; EC 1.14.19.-]
- DR71_1608: stearoyl-CoA 9-desaturase NADPH oxidoreductase [K22770]
- ctaF (DR71_325): cytochrome c oxidase polypeptide 4 [K27109; EC 7.1.1.9]
- DR71_1583: cell wall biosynthesis protein [K27775]

Modules complete in this genome
- Lysine biosynthesis, DAP dehydrogenase pathway, aspartate => lysine (M00526)
- Valine/isoleucine biosynthesis, pyruvate => valine / 2-oxobutanoate => isoleucine (M00019)
- Serine biosynthesis, glycerate-3P => serine (M00020)
- Cysteine biosynthesis, serine => cysteine (M00021)
- Tetrahydrofolate biosynthesis, GTP => THF (M00126)
- C10-C20 isoprenoid biosynthesis, bacteria (M00364)
- C10-C20 isoprenoid biosynthesis, archaea (M00365)
- Histidine biosynthesis, PRPP => histidine (M00026)
- Ornithine biosynthesis, glutamate => ornithine (M00028)
- De novo purine biosynthesis, PRPP + glutamine => IMP (M00048)
- Adenine ribonucleotide biosynthesis, IMP => ADP,ATP (M00049)
- Guanine ribonucleotide biosynthesis, IMP => GDP,GTP (M00050)
- Pyrimidine ribonucleotide biosynthesis, UMP => UDP/UTP,CDP/CTP (M00052)
- Deoxyribonucleotide biosynthesis, ADP/GDP/CDP/UDP => dATP/dGTP/dCTP/dUTP (M00053)
- beta-Oxidation, acyl-CoA synthesis (M00086)
- Citrate cycle, first carbon oxidation, oxaloacetate => 2-oxoglutarate (M00010)
- Citrate cycle, second carbon oxidation, 2-oxoglutarate => oxaloacetate (M00011)
- Glyoxylate cycle (M00012)
- Glycolysis, core module involving three-carbon compounds (M00002)
- Gluconeogenesis, oxaloacetate => fructose-6P (M00003)
- Pentose phosphate pathway (Pentose phosphate cycle) (M00004)
- PRPP biosynthesis, ribose-5P => PRPP (M00005)
- Pentose phosphate pathway, oxidative phase, glucose-6P => ribulose-5P (M00006)
- Glycolysis (Embden-Meyerhof pathway), glucose => pyruvate (M00001)
- NAD biosynthesis, aspartate => quinolinate => NAD (M00115)
- Pantothenate biosynthesis, valine/L-aspartate => pantothenate (M00119)
- Pentose phosphate pathway, non-oxidative phase, fructose-6P => ribose-5P (M00007)
- Citrate cycle (TCA cycle, Krebs cycle) (M00009)
- Proline biosynthesis, glutamate => proline (M00015)
- Lysine biosynthesis, succinyl-DAP pathway, aspartate => lysine (M00016)
- Threonine biosynthesis, aspartate => homoserine => threonine (M00018)
- Coenzyme A biosynthesis, pantothenate => CoA (M00120)
- Cobalamin biosynthesis, cobyrinate a,c-diamide => cobalamin (M00122)
- Biotin biosynthesis, pimeloyl-ACP/CoA => biotin (M00123)
- C5 isoprenoid biosynthesis, mevalonate pathway (M00095)
- Lycopene biosynthesis, geranylgeranyl-PP => lycopene (M00097)
- Propanoyl-CoA metabolism, propanoyl-CoA => succinyl-CoA (M00741)
- Cytochrome bc1 complex respiratory unit (M00151)
- Cytochrome c oxidase, prokaryotes (M00155)
- UDP-Glc biosynthesis, Glc => UDP-Glc (M00549)
- Betaine biosynthesis, choline => betaine (M00555)
- Galactose degradation, Leloir pathway, galactose => alpha-D-glucose-1P (M00632)
- UDP-Gal biosynthesis, Gal => UDP-Gal (M00554)
- Isoleucine biosynthesis, threonine => 2-oxobutanoate => isoleucine (M00570)
- F-type ATPase, prokaryotes and chloroplasts (M00157)
- Biotin biosynthesis, BioW pathway, pimelate => pimeloyl-CoA => biotin (M00577)
- Phosphate acetyltransferase-acetate kinase pathway, acetyl-CoA => acetate (M00579)
- Leucine biosynthesis, 2-oxoisovalerate => 2-oxoisocaproate (M00432)
- Fatty acid biosynthesis, elongation (M00083)
- CAM (Crassulacean acid metabolism), dark (M00168)
- Pyruvate oxidation, pyruvate => acetyl-CoA (M00307)
- Arginine biosynthesis, ornithine => arginine (M00844)
- Siroheme biosynthesis, glutamyl-tRNA => siroheme (M00846)
- dTDP-L-Rha biosynthesis, Glc-1P => dTDP-L-Rha (M00793)
- Lipoic acid biosynthesis, plants and bacteria, octanoyl-ACP => dihydrolipoyl-E2/H (M00881)
- Pyrimidine deoxyribonucleotide biosynthesis, UDP => dTTP (M00938)
- Heme biosynthesis, bacteria, glutamyl-tRNA => coproporphyrin III => heme (M00926)
- UDP-GlcNAc biosynthesis, prokaryotes, Fru-6P => UDP-GlcNAc (M00909)
- Pyridoxal phosphate biosynthesis, R5P + glyceraldehyde-3P + glutamine => pyridoxal-P (M00916)
- UDP-MurNAc biosynthesis, Fru-6P => UDP-MurNAc (M00995)
- Galactofuranan biosynthesis, decaprenyl phosphate + UDP-GlcNAc (+ dTDP-Rha/UDP-Galf) => GL-5 (M00888)
- UDP-Galf biosynthesis, UDP-Glc => UDP-Galf (M01004)
- GDP-Man biosynthesis, Fru-6P => GDP-Man (M01000)

Related pathways
- Glycolysis / Gluconeogenesis; Citrate cycle (TCA cycle); Pentose phosphate pathway; Pentose and glucuronate interconversions; Fructose and mannose metabolism; Galactose metabolism; Fatty acid biosynthesis; Fatty acid degradation; Ubiquinone and other terpenoid-quinone biosynthesis; Oxidative phosphorylation; Arginine biosynthesis; Purine metabolism; Pyrimidine metabolism; Alanine, aspartate and glutamate metabolism; Glycine, serine and threonine metabolism; Monobactam biosynthesis; Cysteine and methionine metabolism; Valine, leucine and isoleucine degradation; Valine, leucine and isoleucine biosynthesis; Lysine biosynthesis; Lysine degradation; Arginine and proline metabolism; Carbapenem biosynthesis; Histidine metabolism; Tyrosine metabolism; Phenylalanine metabolism; Benzoate degradation; Tryptophan metabolism; Phenylalanine, tyrosine and tryptophan biosynthesis; Novobiocin biosynthesis; beta-Alanine metabolism; Taurine and hypotaurine metabolism; Selenocompound metabolism; Cyanoamino acid metabolism; D-Amino acid metabolism; Glutathione metabolism; Starch and sucrose metabolism; Other types of O-glycan biosynthesis; Mannose type O-glycan biosynthesis; Amino sugar and nucleotide sugar metabolism; Streptomycin biosynthesis; Polyketide sugar unit biosynthesis; Acarbose and validamycin biosynthesis; O-Antigen nucleotide sugar biosynthesis; O-Antigen repeat unit biosynthesis; Exopolysaccharide biosynthesis; Peptidoglycan biosynthesis; Teichoic acid biosynthesis; Glycerolipid metabolism; Inositol phosphate metabolism; Glycerophospholipid metabolism; Ether lipid metabolism; alpha-Linolenic acid metabolism; Sphingolipid metabolism; Pyruvate metabolism; Chloroalkane and chloroalkene degradation; Naphthalene degradation; Aminobenzoate degradation; Glyoxylate and dicarboxylate metabolism; Propanoate metabolism; Styrene degradation; Butanoate metabolism; C5-Branched dibasic acid metabolism; One carbon pool by folate; Methane metabolism; Carbon fixation by Calvin cycle; Other carbon fixation pathways; Thiamine metabolism; Riboflavin metabolism; Vitamin B6 metabolism; Nicotinate and nicotinamide metabolism; Pantothenate and CoA biosynthesis; Biotin metabolism; Lipoic acid metabolism; Folate biosynthesis; Porphyrin metabolism; Terpenoid backbone biosynthesis; Carotenoid biosynthesis; Pinene, camphor and geraniol degradation; Nitrogen metabolism; Sulfur metabolism; Caprolactam degradation; Steroid degradation; Biosynthesis of unsaturated fatty acids
